One subsystem of 16bestgem Thalassiosira pseudonana, a genome-scale metabolic model of Thalassiosira pseudonana: 5 reactions and 10 genes.

1. probable purine-nucleoside phosphorylase
   adenosine + phosphate ⇌ adenine + α-D-ribose-1-phosphate  (cytosol)
   Genes: THAPSDRAFT_29547

2. guanosine:orthophosphate ribosyltransferase
   guanosine + phosphate ⇌ guanine + α-D-ribose-1-phosphate  (cytosol)
   Genes: THAPSDRAFT_29547

3. pyrimidine-nucleoside phosphorylase
   phosphate + uridine ⇌ α-D-ribose-1-phosphate + uracil  (cytosol)
   Genes: THAPSDRAFT_31001

4. ATP:cytidine 5'-phosphotransferase
   cytidine + ATP → CMP + ADP + H+  (cytosol)
   Genes: (THAPSDRAFT_2946) or (THAPSDRAFT_41166) or (THAPSDRAFT_4376) or (THAPSDRAFT_32684)

5. rubisco small subunit small subunit n-methyltransferase
   D-ribulose-1,5-bisphosphate + CO2 + H2O → 2 3-phospho-D-glycerate + 2 H+  (cytosol)
   Genes: (THAPSDRAFT_bd2088) or (THAPSDRAFT_5135) or (THAPSDRAFT_23725) or (THAPSDRAFT_14655)

Genes: THAPSDRAFT_29547, THAPSDRAFT_2946, THAPSDRAFT_41166, THAPSDRAFT_4376, THAPSDRAFT_32684, THAPSDRAFT_bd2088, THAPSDRAFT_5135, THAPSDRAFT_23725, THAPSDRAFT_14655, THAPSDRAFT_31001

Subsystem: nucleoside and nucleotide degradation (archaea)